Cofactor and Prosthetic Group Biosynthesis in Brevibacillus brevis NBRC 100599 NBRC 100599 47
Subsystem of EMBL GEMs Brevibacillus brevis NBRC 100599 NBRC 100599 47, a genome-scale metabolic model of Brevibacillus brevis NBRC 100599 NBRC 100599 47. It holds 109 reactions and 112 genes.
The model file names no subsystems; reactions are grouped by the subsystem or pathway that their identifiers have in BiGG, VMH, KEGG or MetaCyc, so a group may be only a fragment of its pathway.

1. Acyl-carrier protein synthase (ACPS1), EC 2.7.8.7
   Apoprotein + CoA => Acyl carrier protein + H+ + Adenosine 3',5'-bisphosphate  (cytosol)
   Genes: WP_012684238.1 or WP_015891089.1

2. 4-amino-4-deoxychorismate synthase (ADCS), EC 2.6.1.85
   Chorismate + L-Glutamine => 4-amino-4-deoxychorismate + L-Glutamate  (cytosol)
   Genes: WP_012683941.1 and WP_012683942.1

3. 4-aminobenzoate synthase (ADCL), EC 4.1.3.38
   4-amino-4-deoxychorismate => 4-Aminobenzoate + H+ + Pyruvate  (cytosol)
   Genes: WP_012683945.1 or WP_041749341.1

4. Dihydropteroate synthase (DHPS2), EC 2.5.1.15
   4-Aminobenzoate + 6-hydroxymethyl-dihydropterin pyrophosphate => Dihydropteroate + Diphosphate  (cytosol)
   Genes: WP_012683946.1

5. Dihydrofolate synthase (DHFS), EC 6.3.2.17
   ATP + Dihydropteroate + L-Glutamate => ADP + 7,8-Dihydrofolate + H+ + Phosphate  (cytosol)
   Genes: WP_012685544.1

6. Dihydrofolate reductase (DHFR), EC 1.5.1.3
   7,8-Dihydrofolate + H+ + NADPH <=> NADP+ + 5,6,7,8-Tetrahydrofolate  (cytosol)
   Genes: WP_015891161.1 or WP_015892627.1

7. 1-deoxy-D-xylulose 5-phosphate synthase (DXPS), EC 2.2.1.7
   Glyceraldehyde 3-phosphate + H+ + Pyruvate => CO2 + 1-deoxy-D-xylulose 5-phosphate  (cytosol)
   Genes: WP_012686037.1

8. 1-deoxy-D-xylulose reductoisomerase (DXPRIi), EC 1.1.1.267
   1-deoxy-D-xylulose 5-phosphate + H+ + NADPH => 2-C-methyl-D-erythritol 4-phosphate + NADP+  (cytosol)
   Genes: WP_015891721.1

9. 2-C-methyl-D-erythritol 4-phosphate cytidylyltransferase (MEPCT), EC 2.7.7.60
   2-C-methyl-D-erythritol 4-phosphate + CTP + H+ => 4-(cytidine 5'-diphospho)-2-C-methyl-D-erythritol + Diphosphate  (cytosol)
   Genes: WP_012683962.1

10. 4-(cytidine 5'-diphospho)-2-C-methyl-D-erythritol kinase (CDPMEK), EC 2.7.1.148
   4-(cytidine 5'-diphospho)-2-C-methyl-D-erythritol + ATP => 2-phospho-4-(cytidine 5'-diphospho)-2-C-methyl-D-erythritol + ADP + H+  (cytosol)
   Genes: WP_012683867.1

11. 2-C-methyl-D-erythritol 2,4-cyclodiphosphate synthase (MECDPS), EC 4.6.1.12
   2-phospho-4-(cytidine 5'-diphospho)-2-C-methyl-D-erythritol => 2-C-methyl-D-erythritol 2,4-cyclodiphosphate + CMP  (cytosol)
   Genes: WP_012683963.1

12. 2C-methyl-D-erythritol 2,4 cyclodiphosphate dehydratase (MECDPDH2)
   2-C-methyl-D-erythritol 2,4-cyclodiphosphate + NADH => 1-hydroxy-2-methyl-2-(E)-butenyl 4-diphosphate + H2O + NAD+  (cytosol)
   Genes: WP_015891719.1 or WP_015893781.1

13. 1-hydroxy-2-methyl-2-(E)-butenyl 4-diphosphate reductase (dmpp) (DMPPS), EC 1.17.1.2
   H+ + 1-hydroxy-2-methyl-2-(E)-butenyl 4-diphosphate + NADH => Dimethylallyl diphosphate + H2O + NAD+  (cytosol)
   Genes: WP_015893155.1 or WP_041749388.1

14. Dimethylallyltranstransferase (DMATT), EC 2.5.1.1
   Dimethylallyl diphosphate + Isopentenyl diphosphate => Geranyl diphosphate + Diphosphate  (cytosol)
   Genes: WP_012686035.1

15. Geranyltranstransferase (GRTT), EC 2.5.1.10
   Geranyl diphosphate + Isopentenyl diphosphate => Farnesyl diphosphate + Diphosphate  (cytosol)
   Genes: WP_012686035.1

16. Octaprenyl pyrophosphate synthase (OCTDPS), EC 2.5.1.90
   Farnesyl diphosphate + 5 Isopentenyl diphosphate => All-trans-Octaprenyl diphosphate + 5 Diphosphate  (cytosol)

17. 1,4-dihydroxy-2-naphthoate octaprenyltransferase (DHNAOT4), EC 2.5.1.74
   1,4-Dihydroxy-2-naphthoate + H+ + All-trans-Octaprenyl diphosphate => 2-Demethylmenaquinol 8 + CO2 + Diphosphate  (cytosol)
   Genes: WP_012686150.1 and WP_041749391.1

18. S-adenosylmethione:2-demthylmenaquinole methyltransferase (menaquinone 8) (AMMQLT8), EC 2.1.1.163
   2-Demethylmenaquinol 8 + S-Adenosyl-L-methionine => S-Adenosyl-L-homocysteine + H+ + Menaquinol 8  (cytosol)
   Genes: WP_012684915.1 or WP_012685384.1 or WP_041749536.1

19. Isopentenyl-diphosphate D-isomerase (IPDDI), EC 5.3.3.2
   Isopentenyl diphosphate <=> Dimethylallyl diphosphate  (cytosol)
   Genes: WP_012686131.1

20. 1-hydroxy-2-methyl-2-(E)-butenyl 4-diphosphate reductase (ipdp) (IPDPS), EC 1.17.1.2
   H+ + 1-hydroxy-2-methyl-2-(E)-butenyl 4-diphosphate + NADH => H2O + Isopentenyl diphosphate + NAD+  (cytosol)
   Genes: WP_015893155.1 or WP_041749388.1

21. Thiazole phosphate synthesis (THZPSN)
   ATP + L-Cysteine + 1-deoxy-D-xylulose 5-phosphate + L-Tyrosine => 4-Methyl-5-(2-phosphoethyl)-thiazole + L-Alanine + AMP + CO2 + H+ + H2O + Diphosphate + 4-Hydroxy-benzyl alcohol  (cytosol)
   Genes: WP_015891396.1 or (WP_012684961.1 and WP_015892361.1)

22. Thiamine-phosphate diphosphorylase (TMPPP), EC 2.5.1.3
   2-Methyl-4-amino-5-hydroxymethylpyrimidine diphosphate + 4-Methyl-5-(2-phosphoethyl)-thiazole + H+ => Diphosphate + Thiamin monophosphate  (cytosol)
   Genes: WP_015891513.1

23. Thiamine-phosphate kinase (TMPK), EC 2.7.4.16
   ATP + Thiamin monophosphate => ADP + Thiamine diphosphate  (cytosol)
   Genes: WP_012684254.1

24. Thiamin pyrophosphatase (TDP), EC 3.6.1.15
   H2O + Thiamine diphosphate => H+ + Phosphate + Thiamin monophosphate  (cytosol)
   Genes: WP_015893083.1

25. Thiazole phosphate synthesis (THZPSN3)
   ATP + Dehydroglycine + 1-deoxy-D-xylulose 5-phosphate + H+ + IscS with bound sulfur + NADPH => 4-Methyl-5-(2-phosphoethyl)-thiazole + AMP + CO2 + 2 H2O + IscS sulfur acceptor protein + NADP+ + Diphosphate  (cytosol)
   Genes: thiS [WP_007729348_1] and WP_012685609.1 and WP_015891514.1 and WP_015892437.1

26. ISC Cysteine desulfuration (ICYSDS)
   L-Cysteine + IscS sulfur acceptor protein => L-Alanine + IscS with bound sulfur  (cytosol)
   Genes: WP_012685609.1

27. ISC [2Fe-2S] regeneration (I2FE2SR)
   [2Fe-1S] desulfurated iron-sulfur cluster + IscS with bound sulfur + IscU scaffold protein => 4 H+ + IscS sulfur acceptor protein + IscU with bound [2Fe-2S] cluster  (cytosol)
   Genes: WP_012685609.1 and WP_015893092.1

28. ISC [2Fe-2S] Synthesis II (I2FE2SS2)
   FADH2 + 2 Fe2+ + 2 IscS with bound sulfur + IscU with bound [2Fe-2S] cluster => FAD + 6 H+ + 2 IscS sulfur acceptor protein + IscU with two bound [2Fe-2S] clusters  (cytosol)
   Genes: WP_012685609.1 and WP_015893092.1

29. ISC [4Fe-4S] Reduction (I4FE4SR)
   FADH2 + 2 H+ + IscU with two bound [2Fe-2S] clusters => FAD + IscU with bound [4Fe-4S] cluster  (cytosol)
   Genes: WP_015893092.1 or (WP_012685609.1 and WP_015893092.1)

30. ISC [4Fe-4S] Transfer (I4FE4ST)
   4 H+ + IscU with bound [4Fe-4S] cluster => [4Fe-4S] iron-sulfur cluster + IscU scaffold protein  (cytosol)
   Genes: (WP_012685609.1 and WP_015893092.1) or (WP_015893007.1 and WP_015893092.1)

31. Lipoate synthase (LIPOS)
   [4Fe-4S] iron-sulfur cluster + 2 S-Adenosyl-L-methionine + H+ + NAD+ + Octanoate (protein bound) => [2Fe-2S] iron-sulfur cluster + 2 5'-Deoxyadenosine + 2 Fe2+ + Lipoate (protein bound) + 2 L-Methionine + NADH  (cytosol)
   Genes: WP_015893038.1

32. Biotin synthase (BTS5)
   [2Fe-2S] iron-sulfur cluster + S-Adenosyl-L-methionine + Dethiobiotin => [2Fe-1S] desulfurated iron-sulfur cluster + Biotin + 5'-Deoxyadenosine + H+ + L-Methionine  (cytosol)

33. Biotin synthase (BTS3r), EC 2.8.1.6
   Dethiobiotin + 2 Sulfur <=> Biotin + Hydrogen sulfide  (cytosol)

34. 5'-deoxyadenosine nuclosidase (5DOAN)
   5'-Deoxyadenosine + H2O => 5'-deoxyribose + Adenine  (cytosol)

35. Ferrochelatase (FCLT), EC 4.99.1.1
   Fe2+ + Protoporphyrin => 2 H+ + Protoheme  (cytosol)
   Genes: WP_012684566.1

36. Sirohydrochlorin ferrochelatase (SHCHF), EC 4.99.1.4
   Fe2+ + Sirohydrochlorin => 3 H+ + Siroheme  (cytosol)
   Genes: WP_012684986.1

37. ISC [2Fe-2S] Transfer (I2FE2ST)
   4 H+ + IscU with bound [2Fe-2S] cluster => [2Fe-2S] iron-sulfur cluster + IscU scaffold protein  (cytosol)
   Genes: (WP_012685609.1 and WP_015893092.1) or (WP_015893007.1 and WP_015893092.1)

38. Glutamyl-tRNA synthetase (GLUTRS), EC 6.1.1.24
   ATP + L-Glutamate + TRNA (Glu) => AMP + L-Glutamyl-tRNA(Glu) + Diphosphate  (cytosol)
   Genes: WP_012683964.1

39. Glutamyl-tRNA reductase (GLUTRR), EC 1.2.1.70
   L-Glutamyl-tRNA(Glu) + H+ + NADPH => L-Glutamate 1-semialdehyde + NADP+ + TRNA (Glu)  (cytosol)
   Genes: WP_012685521.1

40. Glutamate-1-semialdehyde aminotransferase (G1SAT), EC 5.4.3.8
   L-Glutamate 1-semialdehyde <=> 5-Amino-4-oxopentanoate  (cytosol)
   Genes: WP_012684781.1 or WP_012685526.1

41. Porphobilinogen synthase (PPBNGS), EC 4.2.1.24
   2 5-Amino-4-oxopentanoate => H+ + 2 H2O + Porphobilinogen  (cytosol)
   Genes: WP_012685525.1

42. Hydroxymethylbilane synthase (HMBS), EC 4.3.1.8
   H2O + 4 Porphobilinogen => Hydroxymethylbilane + 4 Ammonium  (cytosol)
   Genes: WP_012685523.1

43. Uroporphyrinogen-III synthase (UPP3S), EC 4.2.1.75
   Hydroxymethylbilane => H2O + Uroporphyrinogen III  (cytosol)
   Genes: WP_012684985.1 or WP_012685524.1

44. Uroporphyrinogen methyltransferase (UPP3MT), EC 2.1.1.107
   2 S-Adenosyl-L-methionine + Uroporphyrinogen III => 2 S-Adenosyl-L-homocysteine + Dihydrosirohydrochlorin + H+  (cytosol)
   Genes: WP_012684985.1 or WP_012684986.1

45. Sirohydrochlorin dehydrogenase (NAD) (SHCHD2), EC 1.3.1.76
   Dihydrosirohydrochlorin + NAD+ => H+ + NADH + Sirohydrochlorin  (cytosol)
   Genes: WP_012684986.1

46. Uroporphyrinogen decarboxylase (uroporphyrinogen III) (UPPDC1), EC 4.1.1.37
   4 H+ + Uroporphyrinogen III => 4 CO2 + Coproporphyrinogen III  (cytosol)
   Genes: WP_012685534.1

47. Coproporphyrinogen oxidase (O2 required) (CPPPGO), EC 1.3.3.3
   Coproporphyrinogen III + 2 H+ + O2 => 2 CO2 + 2 H2O + Protoporphyrinogen IX  (cytosol)
   Genes: WP_012685603.1 or WP_041749360.1

48. Protoporphyrinogen oxidase (aerobic) (PPPGO), EC 1.3.3.4
   1.5 O2 + Protoporphyrinogen IX => 3 H2O + Protoporphyrin  (cytosol)
   Genes: WP_012685536.1 or WP_015893646.1

49. Oxygen Independent coproporphyrinogen-III oxidase (CPPPGO2), EC 1.3.99.22
   2 S-Adenosyl-L-methionine + Coproporphyrinogen III => 2 CO2 + 2 5'-Deoxyadenosine + 2 L-Methionine + Protoporphyrinogen IX  (cytosol)
   Genes: WP_012685351.1

50. S-adenosylmethione:2-demethylmenaquinone methyltransferase (AMMQT8_2)
   2-Demethylmenaquinone 8 + S-Adenosyl-L-methionine => S-Adenosyl-L-homocysteine + H+ + Menaquinone 8  (cytosol)
   Genes: WP_012684915.1

51. 4-amino-2-methyl-5-phosphomethylpyrimidine synthetase (AMPMS2)
   5-amino-1-(5-phospho-D-ribosyl)imidazole + H2O + NAD+ => 4-Amino-2-methyl-5-phosphomethylpyrimidine + 2 Formate + 3 H+ + NADH  (cytosol)
   Genes: WP_041749507.1

52. Phosphomethylpyrimidine kinase (PMPK), EC 2.7.4.7
   4-Amino-2-methyl-5-phosphomethylpyrimidine + ATP => 2-Methyl-4-amino-5-hydroxymethylpyrimidine diphosphate + ADP  (cytosol)
   Genes: WP_012685829.1 or WP_015892177.1

53. 2-Methyl-4-amino-5-hydroxymethylpyrimidine diphosphatase (2MAHMP)
   2-Methyl-4-amino-5-hydroxymethylpyrimidine diphosphate + H2O => 4-Amino-2-methyl-5-phosphomethylpyrimidine + H+ + Phosphate  (cytosol)
   Genes: WP_012685814.1 or WP_015893083.1 or WP_015893825.1

54. Aspartate 1-decarboxylase (ASP1DC), EC 4.1.1.15
   L-Aspartate + H+ => Beta-Alanine + CO2  (cytosol)
   Genes: panD [WP_007723146_1] or WP_015891382.1

55. Pantothenate synthase (PANTS), EC 6.3.2.1
   Beta-Alanine + ATP + (R)-Pantoate => AMP + H+ + (R)-Pantothenate + Diphosphate  (cytosol)
   Genes: WP_012686186.1

56. Pantothenate kinase (PNTK), EC 2.7.1.33
   ATP + (R)-Pantothenate => D-4'-Phosphopantothenate + ADP + H+  (cytosol)
   Genes: WP_012683904.1 or WP_012685037.1

57. L-aspartate oxidase (ASPO6), EC 1.4.3.16
   L-Aspartate + O2 => H+ + Hydrogen peroxide + Iminoaspartate  (cytosol)

58. Quinolinate synthase (QULNS), EC 2.5.1.72
   Dihydroxyacetone phosphate + Iminoaspartate => 2 H2O + Phosphate + Quinolinate  (cytosol)
   Genes: WP_012683896.1

59. Nicotinate-nucleotide diphosphorylase (carboxylating) (NNDPR), EC 2.4.2.19
   2 H+ + 5-Phospho-alpha-D-ribose 1-diphosphate + Quinolinate => CO2 + Nicotinate D-ribonucleotide + Diphosphate  (cytosol)
   Genes: WP_012683903.1

60. Cobinamide adenyltransferase (CBIAT), EC 2.5.1.17
   ATP + Cobinamide + H+ <=> Adenosyl cobinamide + Inorganic triphosphate  (cytosol)
   Genes: WP_012684967.1

61. Cob(I)alamin adenosyltransferase (CBLAT), EC 2.5.1.17
   ATP + Cob(I)alamin + H+ <=> Adenosylcobalamin + Inorganic triphosphate  (cytosol)
   Genes: WP_012684967.1

62. Cobinamide adenyltransferase (CBIAT_DELETE)
   ATP + Cobinamide + H2O => Adenosyl cobinamide + Phosphate + Diphosphate  (cytosol)
   Genes: WP_012684967.1

63. Cob(I)alamin adenosyltransferase (CBLAT_DELETE), EC 2.5.1.17
   ATP + Cob(I)alamin + H2O => Adenosylcobalamin + Phosphate + Diphosphate  (cytosol)
   Genes: WP_012684967.1

64. 3,4-Dihydroxy-2-butanone-4-phosphate synthase (DB4PS), EC 4.1.99.12
   D-Ribulose 5-phosphate => 3,4-dihydroxy-2-butanone 4-phosphate + Formate + H+  (cytosol)
   Genes: WP_015893049.1

65. Riboflavin synthase (RBFSa), EC 2.5.1.78
   4-(1-D-Ribitylamino)-5-aminouracil + 3,4-dihydroxy-2-butanone 4-phosphate => 6,7-Dimethyl-8-(1-D-ribityl)lumazine + 2 H2O + Phosphate  (cytosol)
   Genes: WP_015893048.1 or (WP_015893048.1 and WP_015893050.1)

66. Riboflavin synthase (RBFSb), EC 2.5.1.9
   2 6,7-Dimethyl-8-(1-D-ribityl)lumazine => 4-(1-D-Ribitylamino)-5-aminouracil + Riboflavin  (cytosol)
   Genes: WP_015893048.1 or (WP_015893048.1 and WP_015893050.1)

67. Flavin reductase (FLVR), EC 1.5.1.41
   H+ + NADPH + Riboflavin => NADP+ + Reduced riboflavin  (cytosol)
   Genes: WP_015893391.1

68. Flavin reductase (NAD) (FLVRx), EC 1.5.1.41
   H+ + NADH + Riboflavin => NAD+ + Reduced riboflavin  (cytosol)
   Genes: WP_015893391.1

69. Riboflavin kinase (RBFK), EC 2.7.1.26
   ATP + Riboflavin => ADP + FMN + H+  (cytosol)
   Genes: WP_015891709.1

70. FMN adenylyltransferase (FMNAT), EC 2.7.7.2
   ATP + FMN + H+ => FAD + Diphosphate  (cytosol)
   Genes: WP_015891709.1

71. FMN reductase (FMNRx), EC 1.5.1.42
   FMN + H+ + NADH => Reduced FMN + NAD+  (cytosol)
   Genes: WP_012684180.1

72. Glutathione oxidoreductase (GTHOr), EC 1.8.1.7
   Oxidized glutathione + H+ + NADPH <=> 2 Reduced glutathione + NADP+  (cytosol)

73. GTP cyclohydrolase I (GTPCI), EC 3.5.4.16
   GTP + H2O => 2-Amino-4-hydroxy-6-(erythro-1,2,3-trihydroxypropyl)dihydropteridine triphosphate + Formate + H+  (cytosol)
   Genes: queF [WP_007729714_1] or WP_026133992.1

74. Dihydroneopterin triphosphate pyrophosphatase (DNTPPA), EC 3.6.1.67
   2-Amino-4-hydroxy-6-(erythro-1,2,3-trihydroxypropyl)dihydropteridine triphosphate + H2O => Dihydroneopterin monophosphate + H+ + Diphosphate  (cytosol)
   Genes: WP_012686115.1 or WP_012686224.1 or WP_015892992.1 or WP_041749204.1

75. Dihydroneopterin monophosphate dephosphorylase (DNMPPA), EC 3.6.1.-
   Dihydroneopterin monophosphate + H2O => Dihydroneopterin + Phosphate  (cytosol)
   Genes: WP_012686115.1 or WP_015892784.1 or WP_041749204.1 or WP_081437299.1

76. Dihydroneopterin aldolase reversible (DHNPA2r), EC 4.1.2.25
   Dihydroneopterin <=> 6-hydroxymethyl dihydropterin + Glycolaldehyde  (cytosol)
   Genes: fsa [WP_015893657_1]

77. 6-hydroxymethyl-dihydropterin pyrophosphokinase (HPPK2), EC 2.7.6.3
   6-hydroxymethyl dihydropterin + ATP => 6-hydroxymethyl-dihydropterin pyrophosphate + AMP + H+  (cytosol)
   Genes: WP_012683948.1

78. GTP cyclohydrolase II (25drapp) (GTPCII2), EC 3.5.4.25
   GTP + 3 H2O => 2,5-Diamino-6-(ribosylamino)-4-(3H)-pyrimidinone 5'-phosphate + Formate + 2 H+ + Diphosphate  (cytosol)

79. Diaminohydroxyphosphoribosylaminopryrimidine deaminase (25drapp) (DHPPDA2), EC 3.5.4.26
   2,5-Diamino-6-(ribosylamino)-4-(3H)-pyrimidinone 5'-phosphate + H+ + H2O => 5-Amino-6-(5'-phosphoribosylamino)uracil + Ammonium  (cytosol)
   Genes: WP_015893051.1

80. 5-amino-6-(5-phosphoribosylamino)uracil reductase (APRAUR), EC 1.1.1.193
   5-Amino-6-(5'-phosphoribosylamino)uracil + H+ + NADPH => 5-Amino-6-(5'-phosphoribitylamino)uracil + NADP+  (cytosol)
   Genes: WP_015893051.1

81. Pyrimidine phosphatase (PMDPHT), EC 3.1.3.-
   5-Amino-6-(5'-phosphoribitylamino)uracil + H2O => 4-(1-D-Ribitylamino)-5-aminouracil + Phosphate  (cytosol)

82. GTP diphosphokinase (GTPDPK), EC 2.7.6.5
   ATP + GTP => AMP + Guanosine 3'-diphosphate 5'-triphosphate + H+  (cytosol)
   Genes: WP_012685597.1 or WP_015892258.1 or WP_015892609.1

83. Guanosine 3'-diphosphate 5'-triphosphate 3'-diphosphatase (GDPTPDP), EC 3.1.7.2
   Guanosine 3'-diphosphate 5'-triphosphate + H2O => GTP + Diphosphate  (cytosol)

84. Hydroxyethylthiazole kinase (HETZK), EC 2.7.1.50
   4-Methyl-5-(2-hydroxyethyl)-thiazole + ATP => 4-Methyl-5-(2-phosphoethyl)-thiazole + ADP + H+  (cytosol)
   Genes: WP_015892181.1

85. Hydroxymethylpyrimidine kinase (ATP) (HMPK1), EC 2.7.1.49
   4-Amino-5-hydroxymethyl-2-methylpyrimidine + ATP => 4-Amino-2-methyl-5-phosphomethylpyrimidine + ADP + H+  (cytosol)
   Genes: WP_012685829.1 or WP_015892177.1

86. Isochorismate synthase (ICHORS), EC 5.4.4.2
   Chorismate <=> Isochorismate  (cytosol)

87. 3-methyl-2-oxobutanoate hydroxymethyltransferase (MOHMT), EC 2.1.2.11
   3-Methyl-2-oxobutanoate + H2O + 5,10-Methylenetetrahydrofolate => 2-Dehydropantoate + 5,6,7,8-Tetrahydrofolate  (cytosol)
   Genes: WP_012686185.1

88. 2-dehydropantoate 2-reductase (DPR), EC 1.1.1.169
   2-Dehydropantoate + H+ + NADPH => NADP+ + (R)-Pantoate  (cytosol)
   Genes: WP_012685345.1 or WP_015893156.1 or WP_041749524.1

89. NAD diphosphatase (NADDP), EC 3.6.1.9
   H2O + NAD+ => AMP + 2 H+ + NMN  (cytosol)
   Genes: WP_012684427.1 or WP_015892992.1

90. Nicotinamide-nucleotide adenylyltransferase (NMNAT), EC 2.7.7.18
   ATP + H+ + NMN => NAD+ + Diphosphate  (cytosol)
   Genes: WP_012685254.1 or WP_012685703.1

91. NAD kinase (NADK), EC 2.7.1.23
   ATP + NAD+ => ADP + H+ + NADP+  (cytosol)
   Genes: WP_012684631.1 or WP_012686039.1

92. NAD synthase (nh3) (NADS1), EC 6.3.1.5
   ATP + Deamino-NAD+ + Ammonium => AMP + H+ + NAD+ + Diphosphate  (cytosol)
   Genes: WP_015892327.1

93. Nicotinamidase (NNAM), EC 3.5.1.19
   H2O + Nicotinamide => Nicotinate + Ammonium  (cytosol)
   Genes: EL268_RS24255 [WP_007729905_1] or WP_015891468.1 or WP_015893303.1

94. Octanoate non-lipoylated apo domain ligase (OCTNLL)
   ATP + H+ + Octanoate (n-C8:0) => AMP + Octanoate (protein bound) + Diphosphate  (cytosol)
   Genes: WP_015892903.1

95. Phosphopantothenoylcysteine decarboxylase (PPCDC), EC 4.1.1.36
   N-((R)-4-Phosphopantothenoyl)-L-cysteine + H+ => CO2 + Pantetheine 4'-phosphate  (cytosol)
   Genes: WP_015891997.1

96. Pantetheine-phosphate adenylyltransferase (PTPATi), EC 2.7.7.3
   ATP + H+ + Pantetheine 4'-phosphate => Dephospho-CoA + Diphosphate  (cytosol)
   Genes: WP_015891909.1

97. Dephospho-CoA kinase (DPCOAK), EC 2.7.1.24
   ATP + Dephospho-CoA => ADP + CoA + H+  (cytosol)
   Genes: WP_012685133.1

98. Ribosylnicotinamide kinase (RNMK), EC 2.7.1.22
   ATP + N Ribosylnicotinamide C11H15N2O5 => ADP + H+ + NMN  (cytosol)
   Genes: WP_012685254.1 or WP_015890969.1

99. O-succinylbenzoate-CoA synthase (SUCBZS), EC 4.2.1.113
   2-Succinyl-6-hydroxy-2,4-cyclohexadiene-1-carboxylate => H2O + O-Succinylbenzoate  (cytosol)
   Genes: WP_015892375.1

100. O-succinylbenzoate-CoA ligase (SUCBZL), EC 6.2.1.26
   ATP + CoA + O-Succinylbenzoate => AMP + Diphosphate + O-Succinylbenzoyl-CoA  (cytosol)
   Genes: WP_012686262.1

101. 1,4-dihydroxy-2-napthoyl-CoA synthase (DHNCOAS)
   H+ + O-Succinylbenzoyl-CoA => 1,4-dihydroxy-2-napthoyl-CoA + H2O  (cytosol)

102. 1,4-dihydroxy-2-napthoyl-CoA thioesterase (DHNCOAT)
   1,4-dihydroxy-2-napthoyl-CoA + H2O => CoA + 1,4-Dihydroxy-2-naphthoate + H+  (cytosol)
   Genes: WP_012685112.1

103. Tyrosine lyase (TYRL), EC 4.1.99.19
   S-Adenosyl-L-methionine + NADPH + L-Tyrosine => P-Cresol + 5'-Deoxyadenosine + Dehydroglycine + H+ + L-Methionine + NADP+  (cytosol)
   Genes: WP_015891396.1

104. Hypothetical enyme (HYPOE), EC 3.1.3.74
   H2O + Pyridoxamine 5'-phosphate => Phosphate + Pyridoxamine  (cytosol)
   Genes: WP_015893898.1

105. Pyridoxamine kinase (PYDAMK), EC 2.7.1.35
   ATP + Pyridoxamine => ADP + H+ + Pyridoxamine 5'-phosphate  (cytosol)

106. Pyridoxine 5-phosphate phosphatase (PDXPP), EC 3.1.3.74
   H2O + Pyridoxine 5'-phosphate => Phosphate + Pyridoxine  (cytosol)
   Genes: WP_012684758.1 or WP_015893898.1

107. Pyridoxine kinase (PYDXNK), EC 2.7.1.35
   ATP + Pyridoxine => ADP + H+ + Pyridoxine 5'-phosphate  (cytosol)

108. Pyridoxal kinase (PYDXK), EC 2.7.1.35
   ATP + Pyridoxal => ADP + H+ + Pyridoxal 5'-phosphate  (cytosol)

109. Pyridoxal 5-phosphate phosphatase (PYDXPP), EC 3.1.3.74
   H2O + Pyridoxal 5'-phosphate => Phosphate + Pyridoxal  (cytosol)
   Genes: WP_012684758.1 or WP_012685814.1 or WP_015893898.1

Genes: WP_012685814.1, WP_015893083.1, WP_015893825.1, WP_012684238.1, WP_015891089.1, WP_012683945.1, WP_041749341.1, WP_012683941.1, WP_012683942.1, WP_012684915.1, WP_012685384.1, WP_041749536.1, WP_041749507.1, WP_015893051.1, panD, WP_015891382.1, WP_012684967.1, WP_012683867.1, WP_012685603.1, WP_041749360.1, WP_012685351.1, WP_015893049.1, WP_015891161.1, WP_015892627.1, WP_012685544.1, WP_012686150.1, WP_041749391.1, WP_012685112.1, fsa, WP_012683946.1, WP_012686035.1, WP_015893155.1, WP_041749388.1, WP_012686115.1, WP_015892784.1, WP_041749204.1, WP_081437299.1, WP_012686224.1, WP_015892992.1, WP_012685133.1, WP_012685345.1, WP_015893156.1, WP_041749524.1, WP_015891721.1, WP_012686037.1, WP_012684566.1, WP_015893391.1, WP_015891709.1, WP_012684180.1, WP_012684781.1, WP_012685526.1, WP_012685521.1, WP_012683964.1, queF, WP_026133992.1, WP_012685597.1, WP_015892258.1, WP_015892609.1, WP_015892181.1, WP_012685523.1, WP_012685829.1, WP_015892177.1, WP_012683948.1, WP_015893898.1, WP_012685609.1, WP_015893092.1, WP_015893007.1, WP_012686131.1, WP_015893038.1, WP_015891719.1, WP_015893781.1, WP_012683963.1, WP_012683962.1, WP_012686185.1, WP_012684427.1, WP_012684631.1, WP_012686039.1, WP_015892327.1, WP_012685254.1, WP_012685703.1, EL268_RS24255, WP_015891468.1, WP_015893303.1, WP_012683903.1, WP_015892903.1, WP_012686186.1, WP_012684758.1, WP_012683904.1, WP_012685037.1, WP_012685525.1, WP_015891997.1, WP_012685536.1, WP_015893646.1, WP_015891909.1, WP_012683896.1, WP_015893048.1, WP_015893050.1, WP_015890969.1, WP_012684986.1, WP_012686262.1, WP_015892375.1, WP_015891396.1, WP_012684961.1, WP_015892361.1, thiS, WP_015891514.1, WP_015892437.1, WP_012684254.1, WP_015891513.1, WP_012684985.1, WP_012685524.1, WP_012685534.1